One subsystem of AGORA2 Helicobacter pylori Hp H 30, a genome-scale metabolic model of Helicobacter pylori Hp H 30, version 2.01: 148 reactions and 34 genes.
Reactions are grouped by the subsystem they have in other AGORA2 strains.

reaction | equation | compartment | EC | gene rule | PMID
S-adenosylhomocysteine nucleosidase | S-Adenosyl-L-homocysteine + Water => Adenine + S-Ribosyl-L-homocysteine | cytoplasm | 3.2.2.9 | - | -
14-methyl-hexa-decanoyl-ACP[acyl-carrier-protein] transferase | 14-methyl-hexa-decanoyl-ACP + Coenzyme A <=> acyl carrier protein + fa12coa,Anteiso-C17:0 CoA Anteisoheptadecanoyl-CoA | cytoplasm | 2.3.1.180 | AYS27_RS00830 or WP_001199024.1 | -
2-methylbutanoyl-CoA[acyl-carrier-protein] transferase | 2-methylbutanoyl-CoA(4-) + acyl carrier protein <=> 2-methylbutanoyl-ACP,2-methylbutyryl-ACP + Coenzyme A | cytoplasm | 2.3.1.180 | WP_001199024.1 or AYS27_RS00830 | -
12-methyl-tetra-decanoyl-ACP[acyl-carrier-protein] transferase | 12-methyl-tetra-decanoyl-ACP + Coenzyme A <=> acyl carrier protein + fa4coa,Anteiso-C15:0 CoA Anteisopentadecanoyl-CoA | cytoplasm | 2.3.1.180 | WP_001199024.1 or AYS27_RS00830 | -
2-methylpropionyl-CoA[acyl-carrier-protein] transferase | acyl carrier protein + isobutyryl-CoA(4-) <=> 2-methylpropionyl-ACP,isobutyryl-ACP + Coenzyme A | cytoplasm | 2.3.1.180 | AYS27_RS00830 or WP_001199024.1 | -
14-methyl-pentadecanoyl-ACP[acyl-carrier-protein] transferase | 14-methyl-pentadecanoyl-ACP + Coenzyme A <=> acyl carrier protein + fa6coa,Iso-C16:0 CoA Isohexadecanoyl-CoA | cytoplasm | 2.3.1.180 | AYS27_RS00830 or WP_001199024.1 | -
15-methyl-hexa-decanoyl-ACP[acyl-carrier-protein] transferase | 15-methyl-hexa-decanoyl-ACP + Coenzyme A <=> acyl carrier protein + fa11coa, Iso-C17:0 CoA Isoheptadecanoyl-CoA | cytoplasm | 2.3.1.180 | WP_001199024.1 or AYS27_RS00830 | -
13-methyl-tetra-decanoyl-ACP[acyl-carrier-protein] transferase | 13-methyl-tetra-decanoyl-ACP + Coenzyme A <=> acyl carrier protein + fa3coa,Iso-C15:0 CoA Isopentadecanoyl-CoA | cytoplasm | 2.3.1.180 | AYS27_RS00830 or WP_001199024.1 | -
12-methyl-tridecanoyl-ACP[acyl-carrier-protein] transferase | 12-methyl-tridecanoyl-ACP + Coenzyme A <=> acyl carrier protein + fa1coa,Iso-C14:0 CoA Isotetradecanoyl-CoA | cytoplasm | 2.3.1.180 | AYS27_RS00830 or WP_001199024.1 | -
3-methylbutanoyl-CoA[acyl-carrier-protein] transferase | acyl carrier protein + Isovaleryl-CoA <=> 3-methylbutanoyl-ACP,isovaleryl-ACP + Coenzyme A | cytoplasm | 2.3.1.180 | AYS27_RS00830 or WP_001199024.1 | -
Malonyl CoAacyl carrier protein S malonyltransferase | acyl carrier protein + Malonyl-CoA => Coenzyme A + Malonyl-[acyl-carrier protein] | cytoplasm | - | WP_001199024.1 or AYS27_RS00830 | -
hexadecanoyl-ACP[acyl-carrier-protein] transferase | Coenzyme A + Palmitoyl-ACP (n-C16:0ACP) <=> acyl carrier protein + Palmitoyl-CoA (n-C16:0CoA) | cytoplasm | 2.3.1.180 | AYS27_RS00830 or WP_001199024.1 | -
stearyl-ACP[acyl-carrier-protein] transferase | Coenzyme A + Octadecanoyl-ACP (n-C18:0ACP) <=> acyl carrier protein + Stearoyl-CoA (n-C18:0CoA) | cytoplasm | 2.3.1.180 | WP_001199024.1 or AYS27_RS00830 | -
tetradecanoyl-ACP[acyl-carrier-protein] transferase | Coenzyme A + Myristoyl-ACP (n-C14:0ACP) <=> acyl carrier protein + Tetradecanoyl-CoA (n-C14:0CoA) | cytoplasm | 2.3.1.180 | WP_001199024.1 or AYS27_RS00830 | -
myristoyl-1-acylglycerol-3-phosphate O-acyltransferase | 1-tetradecanoyl-sn-glycerol 3-phosphate + Tetradecanoyl-CoA (n-C14:0CoA) => Coenzyme A + 1,2-ditetradecanoyl-sn-glycerol 3-phosphate | cytoplasm | 2.3.1.51 | AYS27_RS06990 or WP_000841252.1 | -
CDP-diacylglycerol synthetase (n-C14:0) | CTP + proton + 1,2-ditetradecanoyl-sn-glycerol 3-phosphate => CDP-1,2-ditetradecanoylglycerol + Diphosphate | cytoplasm | 2.7.7.41 | AYS27_RS00015 or WP_000656970.1 or AYS27_RS01415 | -
CDP-Diacylglycerol pyrophostatase (n-C14:0) | CDP-1,2-ditetradecanoylglycerol + Water => CMP + 2 proton + 1,2-ditetradecanoyl-sn-glycerol 3-phosphate | cytoplasm | 3.6.1.26 | AYS27_RS05095 | -
Phosphatidylglycerol synthase (n-C14:0) | CDP-1,2-ditetradecanoylglycerol + Glycerol 3-phosphate => CMP + proton + Phosphatidylglycerophosphate (ditetradecanoyl, n-C14:0) | cytoplasm | 2.7.8.5 | AYS27_RS02475 or WP_000866199.1 | -
phosphatidylglycerol phosphate phosphatase (n-C14:0) | Water + Phosphatidylglycerophosphate (ditetradecanoyl, n-C14:0) => Phosphatidylglycerol (ditetradecanoyl, n-C14:0) + hydrogenphosphate | cytoplasm | 3.1.3.27 | WP_000357328.1 or AYS27_RS04425 | -
myristoyl-cardiolipin synthase | 2 Phosphatidylglycerol (ditetradecanoyl, n-C14:0) <=> cardiolipin (tetratetradecanoyl, n-C14:0) + Glycerol | cytoplasm | 2.7.8.- | AYS27_RS01290 | -
palmitoyl-cardiolipin synthase | 2 Phosphatidylglycerol (dihexadecanoyl, n-C16:0) <=> cardiolipin (tetrahexadecanoyl, n-C16:0) + Glycerol | cytoplasm | 2.7.8.- | AYS27_RS01290 | -
stearoyl-cardiolipin synthase | 2 Phosphatidylglycerol (dioctadecanoyl, n-C18:0) <=> cardiolipin (tetraoctadecanoyl, n-C18:0) + Glycerol | cytoplasm | 2.7.8.- | AYS27_RS01290 | -
anteisopentadecanoyl-cardiolipin synthase | 2 Phosphatidylglycerol (12-methyl-tetradecanoyl, anteiso-C15) <=> cardiolipin (12-methyl-tetradecanoyl, anteiso-C15) + Glycerol | cytoplasm | 2.7.8.- | AYS27_RS01290 | -
anteisoheptadecanoyl-cardiolipin synthase | 2 Phosphatidylglycerol (14-methyl-hexadecanoyl, anteiso-C17) <=> cardiolipin (14-methyl-hexadecanoyl, anteiso-C17) + Glycerol | cytoplasm | 2.7.8.- | AYS27_RS01290 | -
isotetradecanoyl-cardiolipin synthase | 2 Phosphatidylglycerol (12-methyltridecanoyl, iso-C14) <=> cardiolipin (12-methyl-tridecanoyl, iso-C14) + Glycerol | cytoplasm | 2.7.8.- | AYS27_RS01290 | -
isopentadecanoyl-cardiolipin synthase | 2 Phosphatidylglycerol (13-methyltetradecanoyl, iso-C15) <=> cardiolipin (13-methyl-tetradecanoyl, iso-C15) + Glycerol | cytoplasm | 2.7.8.- | AYS27_RS01290 | -
isohexadecanoyl-cardiolipin synthase | 2 Phosphatidylglycerol (14-methylpentadecanoyl, iso-C16) <=> cardiolipin (14-methyl-pentadecanoyl, iso-C16) + Glycerol | cytoplasm | 2.7.8.- | AYS27_RS01290 | -
isoheptadecanoyl-cardiolipin synthase | 2 Phosphatidylglycerol (15-methyl-hexadecanoyl, iso-C17) <=> cardiolipin (15-methyl-hexadecanoyl, iso-C17) + Glycerol | cytoplasm | 2.7.8.- | AYS27_RS01290 | -
Phosphatidylserine syntase (n-C14:0) | CDP-1,2-ditetradecanoylglycerol + L-serine => CMP + proton + phosphatidylserine (ditetradecanoyl, n-C14:0) | cytoplasm | 2.7.8.8 | AYS27_RS02205 or WP_001122225.1 | -
Phosphatidylserine decarboxylase (n-C14:0) | proton + phosphatidylserine (ditetradecanoyl, n-C14:0) => Carbon dioxide + phosphatidylethanolamine (ditetradecanoyl, n-C14:0) | cytoplasm | 4.1.1.65 | WP_000226173.1 | -
stearoyl-1-acylglycerol-3-phosphate O-acyltransferase | 1-octadecanoyl-sn-glycerol 3-phosphate + Stearoyl-CoA (n-C18:0CoA) => Coenzyme A + 1,2-dioctadecanoyl-sn-glycerol 3-phosphate | cytoplasm | 2.3.1.51 | AYS27_RS06990 or WP_000841252.1 | -
CDP-diacylglycerol synthetase (n-C18:0) | CTP + proton + 1,2-dioctadecanoyl-sn-glycerol 3-phosphate => CDP-1,2-dioctadecanoylglycerol + Diphosphate | cytoplasm | 2.7.7.41 | AYS27_RS01415 or WP_000656970.1 or AYS27_RS00015 | -
CDP-Diacylglycerol pyrophostatase (n-C18:0) | CDP-1,2-dioctadecanoylglycerol + Water => CMP + 2 proton + 1,2-dioctadecanoyl-sn-glycerol 3-phosphate | cytoplasm | 3.6.1.26 | AYS27_RS05095 | -
Phosphatidylglycerol synthase (n-C18:0) | CDP-1,2-dioctadecanoylglycerol + Glycerol 3-phosphate => CMP + proton + Phosphatidylglycerophosphate (dioctadecanoyl, n-C18:0) | cytoplasm | 2.7.8.5 | AYS27_RS02475 or WP_000866199.1 | -
phosphatidylglycerol phosphate phosphatase (n-C18:0) | Water + Phosphatidylglycerophosphate (dioctadecanoyl, n-C18:0) => Phosphatidylglycerol (dioctadecanoyl, n-C18:0) + hydrogenphosphate | cytoplasm | 3.1.3.27 | WP_000357328.1 or AYS27_RS04425 | -
Phosphatidylserine syntase (n-C18:0) | CDP-1,2-dioctadecanoylglycerol + L-serine => CMP + proton + phosphatidylserine (dioctadecanoyl, n-C18:0) | cytoplasm | 2.7.8.8 | WP_001122225.1 or AYS27_RS02205 | -
Phosphatidylserine decarboxylase (n-C18:0) | proton + phosphatidylserine (dioctadecanoyl, n-C18:0) => Carbon dioxide + phosphatidylethanolamine (dioctadecanoyl, n-C18:0) | cytoplasm | 4.1.1.65 | WP_000226173.1 | -
palmitoyl-1-acylglycerol-3-phosphate O-acyltransferase | 1-hexadecanoyl-sn-glycerol 3-phosphate + Palmitoyl-CoA (n-C16:0CoA) => Coenzyme A + 1,2-dihexadecanoyl-sn-glycerol 3-phosphate | cytoplasm | 2.3.1.51 | WP_000841252.1 or AYS27_RS06990 | -
CDP-diacylglycerol synthetase (n-C16:0) | CTP + proton + 1,2-dihexadecanoyl-sn-glycerol 3-phosphate => CDP-1,2-dihexadecanoylglycerol + Diphosphate | cytoplasm | 2.7.7.41 | WP_000656970.1 or AYS27_RS01415 or AYS27_RS00015 | -
CDP-Diacylglycerol pyrophostatase (n-C16:0) | CDP-1,2-dihexadecanoylglycerol + Water => CMP + 2 proton + 1,2-dihexadecanoyl-sn-glycerol 3-phosphate | cytoplasm | 3.6.1.26 | AYS27_RS05095 | -
Phosphatidylglycerol synthase (n-C16:0) | CDP-1,2-dihexadecanoylglycerol + Glycerol 3-phosphate => CMP + proton + Phosphatidylglycerophosphate (dihexadecanoyl, n-C16:0) | cytoplasm | 2.7.8.5 | AYS27_RS02475 or WP_000866199.1 | -
phosphatidylglycerol phosphate phosphatase (n-C16:0) | Water + Phosphatidylglycerophosphate (dihexadecanoyl, n-C16:0) => Phosphatidylglycerol (dihexadecanoyl, n-C16:0) + hydrogenphosphate | cytoplasm | 3.1.3.27 | AYS27_RS04425 or WP_000357328.1 | -
Phosphatidylserine syntase (n-C16:0) | CDP-1,2-dihexadecanoylglycerol + L-serine => CMP + proton + phosphatidylserine (dihexadecanoyl, n-C16:0) | cytoplasm | 2.7.8.8 | WP_001122225.1 or AYS27_RS02205 | -
Phosphatidylserine decarboxylase (n-C16:0) | proton + phosphatidylserine (dihexadecanoyl, n-C16:0) => Carbon dioxide + phosphatidylethanolamine (dihexadecanoyl, n-C16:0) | cytoplasm | 4.1.1.65 | WP_000226173.1 | -
isotetradecanoyl-1-acylglycerol-3-phosphate O-acyltransferase | 1-isotetradecanoyl-sn-glycerol 3-phosphate (12-methyl-tridecanoyl, iso-C14) + fa1coa,Iso-C14:0 CoA Isotetradecanoyl-CoA => Coenzyme A + proton + 1,2-diisotetradecanoyl-sn-glycerol 3-phosphate (12-methyl-tridecanoyl, iso-C14) | cytoplasm | 2.3.1.51 | WP_000841252.1 or AYS27_RS06990 | -
isotetradecanoyl-phosphatidate cytidylyltransferase | CTP + proton + 1,2-diisotetradecanoyl-sn-glycerol 3-phosphate (12-methyl-tridecanoyl, iso-C14) => CDP-1,2-diisotetradecanoylglycerol (12-methyl-tridecanoyl, iso-C14) + Diphosphate | cytoplasm | 2.7.7.41 | AYS27_RS00015 or AYS27_RS01415 or WP_000656970.1 | -
isotetradecanoyl-CDPdiacylglycerolsn-glycerol-3-phosphate 3-phosphatidyltransferase | CDP-1,2-diisotetradecanoylglycerol (12-methyl-tridecanoyl, iso-C14) + Glycerol 3-phosphate => CMP + proton + Phosphatidylglycerophosphate (12-methyltridecanoyl, iso-C14) | cytoplasm | 2.7.8.5 | WP_000866199.1 or AYS27_RS02475 | -
isotetradecanoyl-Phosphatidylglycerophosphate phosphohydrolase | Water + Phosphatidylglycerophosphate (12-methyltridecanoyl, iso-C14) => Phosphatidylglycerol (12-methyltridecanoyl, iso-C14) + hydrogenphosphate | cytoplasm | 3.1.3.27 | AYS27_RS04425 or WP_000357328.1 | -
isotetradecanoyl-CDPdiacylglycerol-serine O-phosphatidyltransferase | CDP-1,2-diisotetradecanoylglycerol (12-methyl-tridecanoyl, iso-C14) + L-serine => CMP + proton + Phosphatidylserine (12-methyl-tridecanoyl, iso-C14) | cytoplasm | 2.7.8.8 | WP_001122225.1 or AYS27_RS02205 | -
isotetradecanoyl-phosphatidylserine decarboxylase | proton + Phosphatidylserine (12-methyl-tridecanoyl, iso-C14) => Carbon dioxide + Phosphatidylethanolamine (12-methyl-tridecanoyl, iso-C14) | cytoplasm | 4.1.1.65 | WP_000226173.1 | -
isotetradecanoyl-glycerol-3-phosphate O-acyltransferase | Glycerol 3-phosphate + proton + fa1coa,Iso-C14:0 CoA Isotetradecanoyl-CoA => 1-isotetradecanoyl-sn-glycerol 3-phosphate (12-methyl-tridecanoyl, iso-C14) + Coenzyme A | cytoplasm | 2.3.1.15 | WP_001877123.1 or (AYS27_RS07565 and AYS27_RS01345) | -
isopentadecanoyl-1-acylglycerol-3-phosphate O-acyltransferase | 1-isopentadecanoyl-sn-glycerol 3-phosphate (13-methyl-tetradecanoyl, iso-C15) + fa3coa,Iso-C15:0 CoA Isopentadecanoyl-CoA => Coenzyme A + proton + 1,2-diisopentadecanoyl-sn-glycerol 3-phosphate (13-methyl-tetradecanoyl, iso-C15) | cytoplasm | 2.3.1.51 | WP_000841252.1 or AYS27_RS06990 | -
isopentadecanoyl-phosphatidate cytidylyltransferase | CTP + proton + 1,2-diisopentadecanoyl-sn-glycerol 3-phosphate (13-methyl-tetradecanoyl, iso-C15) => CDP-1,2-diisopentadecanoylglycerol (13-methyl-tetradecanoyl, iso-C15) + Diphosphate | cytoplasm | 2.7.7.41 | AYS27_RS01415 or WP_000656970.1 or AYS27_RS00015 | -
isopentadecanoyl-CDPdiacylglycerolsn-glycerol-3-phosphate 3-phosphatidyltransferase | CDP-1,2-diisopentadecanoylglycerol (13-methyl-tetradecanoyl, iso-C15) + Glycerol 3-phosphate => CMP + proton + Phosphatidylglycerophosphate (13-methyltetradecanoyl, iso-C15) | cytoplasm | 2.7.8.5 | WP_000866199.1 or AYS27_RS02475 | -
isopentadecanoyl-Phosphatidylglycerophosphate phosphohydrolase | Water + Phosphatidylglycerophosphate (13-methyltetradecanoyl, iso-C15) => Phosphatidylglycerol (13-methyltetradecanoyl, iso-C15) + hydrogenphosphate | cytoplasm | 3.1.3.27 | AYS27_RS04425 or WP_000357328.1 | -
isopentadecanoyl-CDPdiacylglycerol-serine O-phosphatidyltransferase | CDP-1,2-diisopentadecanoylglycerol (13-methyl-tetradecanoyl, iso-C15) + L-serine => CMP + proton + Phosphatidylserine (13-methyl-tetradecanoyl, iso-C15) | cytoplasm | 2.7.8.8 | WP_001122225.1 or AYS27_RS02205 | -
isopentadecanoyl-phosphatidylserine decarboxylase | proton + Phosphatidylserine (13-methyl-tetradecanoyl, iso-C15) => Carbon dioxide + Phosphatidylethanolamine (13-methyl-tetradecanoyl, iso-C15) | cytoplasm | 4.1.1.65 | WP_000226173.1 | -
isopentadecanoyl-glycerol-3-phosphate O-acyltransferase | Glycerol 3-phosphate + proton + fa3coa,Iso-C15:0 CoA Isopentadecanoyl-CoA => 1-isopentadecanoyl-sn-glycerol 3-phosphate (13-methyl-tetradecanoyl, iso-C15) + Coenzyme A | cytoplasm | 2.3.1.15 | WP_001877123.1 or (AYS27_RS07565 and AYS27_RS01345) | -
isoheptadecanoyl-1-acylglycerol-3-phosphate O-acyltransferase | 1-isoheptadecanoyl-sn-glycerol 3-phosphate (15-methyl-hexadecanoyl, iso-C17) + fa11coa, Iso-C17:0 CoA Isoheptadecanoyl-CoA => Coenzyme A + 1,2-diisoheptadecanoyl-sn-glycerol 3-phosphate (15-methyl-hexadecanoyl, iso-C17) | cytoplasm | 2.3.1.51 | AYS27_RS06990 or WP_000841252.1 | -
isoheptadecanoyl-phosphatidate cytidylyltransferase | CTP + proton + 1,2-diisoheptadecanoyl-sn-glycerol 3-phosphate (15-methyl-hexadecanoyl, iso-C17) => CDP-1,2-diisoheptadecanoylglycerol (15-methyl-hexadecanoyl, iso-C17) + Diphosphate | cytoplasm | 2.7.7.41 | AYS27_RS00015 or WP_000656970.1 or AYS27_RS01415 | -
isoheptadecanoyl-CDPdiacylglycerolsn-glycerol-3-phosphate 3-phosphatidyltransferase | CDP-1,2-diisoheptadecanoylglycerol (15-methyl-hexadecanoyl, iso-C17) + Glycerol 3-phosphate => CMP + proton + Phosphatidylglycerophosphate (15-methyl-hexadecanoyl, iso-C17) | cytoplasm | 2.7.8.5 | WP_000866199.1 or AYS27_RS02475 | -
isoheptadecanoyl-Phosphatidylglycerophosphate phosphohydrolase | Water + Phosphatidylglycerophosphate (15-methyl-hexadecanoyl, iso-C17) => Phosphatidylglycerol (15-methyl-hexadecanoyl, iso-C17) + hydrogenphosphate | cytoplasm | 3.1.3.27 | WP_000357328.1 or AYS27_RS04425 | -
isoheptadecanoyl-CDPdiacylglycerol-serine O-phosphatidyltransferase | CDP-1,2-diisoheptadecanoylglycerol (15-methyl-hexadecanoyl, iso-C17) + L-serine => CMP + proton + Phosphatidylserine (15-methyl-hexadecanoyl, iso-C17) | cytoplasm | 2.7.8.8 | AYS27_RS02205 or WP_001122225.1 | -
isoheptadecanoyl-phosphatidylserine decarboxylase | proton + Phosphatidylserine (15-methyl-hexadecanoyl, iso-C17) => Carbon dioxide + Phosphatidylethanolamine (15-methyl-hexadecanoyl, iso-C17) | cytoplasm | 4.1.1.65 | WP_000226173.1 | -
isoheptadecanoyl-glycerol-3-phosphate O-acyltransferase | Glycerol 3-phosphate + fa11coa, Iso-C17:0 CoA Isoheptadecanoyl-CoA => 1-isoheptadecanoyl-sn-glycerol 3-phosphate (15-methyl-hexadecanoyl, iso-C17) + Coenzyme A | cytoplasm | 2.3.1.15 | WP_001877123.1 or (AYS27_RS01345 and AYS27_RS07565) | -
isohexadecanoyl-1-acylglycerol-3-phosphate O-acyltransferase | 1-isohexadecanoyl-sn-glycerol 3-phosphate (14-methyl-pentadecanoyl, iso-C16) + fa6coa,Iso-C16:0 CoA Isohexadecanoyl-CoA => Coenzyme A + proton + 1,2-diisohexadecanoyl-sn-glycerol 3-phosphate (14-methyl-pentadecanoyl, iso-C16) | cytoplasm | 2.3.1.51 | WP_000841252.1 or AYS27_RS06990 | -
isohexadecanoyl-phosphatidate cytidylyltransferase | CTP + proton + 1,2-diisohexadecanoyl-sn-glycerol 3-phosphate (14-methyl-pentadecanoyl, iso-C16) => CDP-1,2-diisohexadecanoylglycerol (14-methyl-pentadecanoyl, iso-C16) + Diphosphate | cytoplasm | 2.7.7.41 | AYS27_RS00015 or AYS27_RS01415 or WP_000656970.1 | -
isohexadecanoyl-CDPdiacylglycerolsn-glycerol-3-phosphate 3-phosphatidyltransferase | CDP-1,2-diisohexadecanoylglycerol (14-methyl-pentadecanoyl, iso-C16) + Glycerol 3-phosphate => CMP + proton + Phosphatidylglycerophosphate (14-methylpentadecanoyl, iso-C16) | cytoplasm | 2.7.8.5 | AYS27_RS02475 or WP_000866199.1 | -
isohexadecanoyl-Phosphatidylglycerophosphate phosphohydrolase | Water + Phosphatidylglycerophosphate (14-methylpentadecanoyl, iso-C16) => Phosphatidylglycerol (14-methylpentadecanoyl, iso-C16) + hydrogenphosphate | cytoplasm | 3.1.3.27 | AYS27_RS04425 or WP_000357328.1 | -
isohexadecanoyl-CDPdiacylglycerol-serine O-phosphatidyltransferase | CDP-1,2-diisohexadecanoylglycerol (14-methyl-pentadecanoyl, iso-C16) + L-serine => CMP + proton + Phosphatidylserine (14-methyl-pentadecanoyl, iso-C16) | cytoplasm | 2.7.8.8 | WP_001122225.1 or AYS27_RS02205 | -
isohexadecanoyl-phosphatidylserine decarboxylase | proton + Phosphatidylserine (14-methyl-pentadecanoyl, iso-C16) => Carbon dioxide + Phosphatidylethanolamine (14-methyl-pentadecanoyl, iso-C16) | cytoplasm | 4.1.1.65 | WP_000226173.1 | -
isohexadecanoyl-glycerol-3-phosphate O-acyltransferase | Glycerol 3-phosphate + proton + fa6coa,Iso-C16:0 CoA Isohexadecanoyl-CoA => 1-isohexadecanoyl-sn-glycerol 3-phosphate (14-methyl-pentadecanoyl, iso-C16) + Coenzyme A | cytoplasm | 2.3.1.15 | WP_001877123.1 or (AYS27_RS07565 and AYS27_RS01345) | -
anteisopentadecanoyl-1-acylglycerol-3-phosphate O-acyltransferase | 1-anteisopentadecanoyl-sn-glycerol 3-phosphate (12-methyl-tetradecanoyl, anteiso-C15) + fa4coa,Anteiso-C15:0 CoA Anteisopentadecanoyl-CoA => Coenzyme A + proton + 1,2-dianteisopentadecanoyl-sn-glycerol 3-phosphate (12-methyl-tetradecanoyl, anteiso-C15) | cytoplasm | 2.3.1.51 | WP_000841252.1 or AYS27_RS06990 | -
anteisopentadecanoyl-phosphatidate cytidylyltransferase | CTP + proton + 1,2-dianteisopentadecanoyl-sn-glycerol 3-phosphate (12-methyl-tetradecanoyl, anteiso-C15) => CDP-1,2-dianteisopentadecanoylglycerol (12-methyl-tetradecanoyl, anteiso-C15) + Diphosphate | cytoplasm | 2.7.7.41 | AYS27_RS01415 or WP_000656970.1 or AYS27_RS00015 | -
anteisopentadecanoyl-CDPdiacylglycerolsn-glycerol-3-phosphate 3-phosphatidyltransferase | CDP-1,2-dianteisopentadecanoylglycerol (12-methyl-tetradecanoyl, anteiso-C15) + Glycerol 3-phosphate => CMP + proton + Phosphatidylglycerophosphate (12-methyl-tetradecanoyl, anteiso-C15) | cytoplasm | 2.7.8.5 | WP_000866199.1 or AYS27_RS02475 | -
anteisopentadecanoyl-Phosphatidylglycerophosphate phosphohydrolase | Water + Phosphatidylglycerophosphate (12-methyl-tetradecanoyl, anteiso-C15) => Phosphatidylglycerol (12-methyl-tetradecanoyl, anteiso-C15) + hydrogenphosphate | cytoplasm | 3.1.3.27 | AYS27_RS04425 or WP_000357328.1 | -
anteisopentadecanoyl-CDPdiacylglycerol-serine O-phosphatidyltransferase | CDP-1,2-dianteisopentadecanoylglycerol (12-methyl-tetradecanoyl, anteiso-C15) + L-serine => CMP + proton + Phosphatidylserine (12-methyl-tetradecanoyl, anteiso-C15) | cytoplasm | 2.7.8.8 | AYS27_RS02205 or WP_001122225.1 | -
anteisopentadecanoyl-phosphatidylserine decarboxylase | proton + Phosphatidylserine (12-methyl-tetradecanoyl, anteiso-C15) => Carbon dioxide + Phosphatidylethanolamine (12-methyl-tetradecanoyl, anteiso-C15) | cytoplasm | 4.1.1.65 | WP_000226173.1 | -
anteisopentadecanoyl-glycerol-3-phosphate O-acyltransferase | fa4coa,Anteiso-C15:0 CoA Anteisopentadecanoyl-CoA + Glycerol 3-phosphate + proton => 1-anteisopentadecanoyl-sn-glycerol 3-phosphate (12-methyl-tetradecanoyl, anteiso-C15) + Coenzyme A | cytoplasm | 2.3.1.15 | WP_001877123.1 or (AYS27_RS01345 and AYS27_RS07565) | -
anteisoheptadecanoyl-1-acylglycerol-3-phosphate O-acyltransferase | 1-anteisoheptadecanoyl-sn-glycerol 3-phosphate (14-methyl-hexadecanoyl, anteiso-C17) + fa12coa,Anteiso-C17:0 CoA Anteisoheptadecanoyl-CoA => Coenzyme A + 1,2-dianteisoheptadecanoyl-sn-glycerol 3-phosphate (14-methyl-hexadecanoyl, anteiso-C17) | cytoplasm | 2.3.1.51 | AYS27_RS06990 or WP_000841252.1 | -
anteisoheptadecanoyl-phosphatidate cytidylyltransferase | CTP + proton + 1,2-dianteisoheptadecanoyl-sn-glycerol 3-phosphate (14-methyl-hexadecanoyl, anteiso-C17) => CDP-1,2-dianteisoheptadecanoylglycerol (14-methyl-hexadecanoyl, anteiso-C17) + Diphosphate | cytoplasm | 2.7.7.41 | AYS27_RS01415 or WP_000656970.1 or AYS27_RS00015 | -
anteisoheptadecanoyl-CDPdiacylglycerolsn-glycerol-3-phosphate 3-phosphatidyltransferase | CDP-1,2-dianteisoheptadecanoylglycerol (14-methyl-hexadecanoyl, anteiso-C17) + Glycerol 3-phosphate => CMP + proton + Phosphatidylglycerophosphate (14-methyl-hexadecanoyl, anteiso-C17) | cytoplasm | 2.7.8.5 | AYS27_RS02475 or WP_000866199.1 | -
anteisoheptadecanoyl-Phosphatidylglycerophosphate phosphohydrolase | Water + Phosphatidylglycerophosphate (14-methyl-hexadecanoyl, anteiso-C17) => Phosphatidylglycerol (14-methyl-hexadecanoyl, anteiso-C17) + hydrogenphosphate | cytoplasm | 3.1.3.27 | WP_000357328.1 or AYS27_RS04425 | -
anteisoheptadecanoyl-CDPdiacylglycerol-serine O-phosphatidyltransferase | CDP-1,2-dianteisoheptadecanoylglycerol (14-methyl-hexadecanoyl, anteiso-C17) + L-serine => CMP + proton + Phosphatidylserine (14-methyl-hexadecanoyl, anteiso-C17) | cytoplasm | 2.7.8.8 | WP_001122225.1 or AYS27_RS02205 | -
anteisoheptadecanoyl-phosphatidylserine decarboxylase | proton + Phosphatidylserine (14-methyl-hexadecanoyl, anteiso-C17) => Carbon dioxide + Phosphatidylethanolamine (14-methyl-hexadecanoyl, anteiso-C17) | cytoplasm | 4.1.1.65 | WP_000226173.1 | -
anteisoheptadecanoyl-glycerol-3-phosphate O-acyltransferase | fa12coa,Anteiso-C17:0 CoA Anteisoheptadecanoyl-CoA + Glycerol 3-phosphate => 1-anteisoheptadecanoyl-sn-glycerol 3-phosphate (14-methyl-hexadecanoyl, anteiso-C17) + Coenzyme A | cytoplasm | 2.3.1.15 | WP_001877123.1 or (AYS27_RS01345 and AYS27_RS07565) | -
N-Acyl-L-amino-acid amidohydrolase | N-Acyl-L-amino acid + Water <=> R total + proton + L-2-Amino acid | cytoplasm | - | WP_000339184.1 | -
6-carboxyhexanoate-CoA ligase | ATP + Coenzyme A + Pimelate => AMP + Pimeloyl-CoA + Diphosphate | cytoplasm | 6.2.1.14 | - | -
Choline dehydrogenase (NADP) | Choline + Nicotinamide adenine dinucleotide phosphate <=> betaine aldehyde + proton + Nicotinamide adenine dinucleotide phosphate - reduced | cytoplasm | - | AYS27_RS02600 or AYS27_RS07725 | -
diacylglycerol kinase (n-C12:0) | 1,2-Diacyl-sn-glycerol (didodecanoyl, n-C12:0) + ATP => ADP + proton + 1,2-didodecanoyl-sn-glycerol 3-phosphate | cytoplasm | 2.7.1.107 | WP_001279207.1 or AYS27_RS04120 | -
CDP-diacylglycerol synthetase (n-C12:0) | CTP + proton + 1,2-didodecanoyl-sn-glycerol 3-phosphate => CDP-1,2-didodecanoylglycerol + Diphosphate | cytoplasm | 2.7.7.41 | WP_000656970.1 or AYS27_RS01415 or AYS27_RS00015 | -
CDP-Diacylglycerol pyrophostatase (n-C12:0) | CDP-1,2-didodecanoylglycerol + Water => CMP + 2 proton + 1,2-didodecanoyl-sn-glycerol 3-phosphate | cytoplasm | 3.6.1.26 | AYS27_RS05095 | -
Phosphatidylglycerol synthase (n-C12:0) | CDP-1,2-didodecanoylglycerol + Glycerol 3-phosphate => CMP + proton + Phosphatidylglycerophosphate (didodecanoyl, n-C12:0) | cytoplasm | 2.7.8.5 | WP_000866199.1 or AYS27_RS02475 | -
phosphatidylglycerol phosphate phosphatase (n-C14:0) | Water + Phosphatidylglycerophosphate (didodecanoyl, n-C12:0) => Phosphatidylglycerol (didodecanoyl, n-C12:0) + hydrogenphosphate | cytoplasm | 3.1.3.27 | AYS27_RS04425 or WP_000357328.1 | -
Phosphatidylserine syntase (n-C12:0) | CDP-1,2-didodecanoylglycerol + L-serine => CMP + proton + phosphatidylserine (didodecanoyl, n-C12:0) | cytoplasm | 2.7.8.8 | WP_001122225.1 or AYS27_RS02205 | -
Phosphatidylserine decarboxylase (n-C12:0) | proton + phosphatidylserine (didodecanoyl, n-C12:0) => Carbon dioxide + phosphatidylethanolamine (didodecanoyl, n-C12:0) | cytoplasm | 4.1.1.65 | WP_000226173.1 | -
diacylglycerol kinase (n-C14:0) | 1,2-Diacyl-sn-glycerol (ditetradecanoyl, n-C14:0) + ATP => ADP + proton + 1,2-ditetradecanoyl-sn-glycerol 3-phosphate | cytoplasm | 2.7.1.107 | AYS27_RS04120 or WP_001279207.1 | -
diacylglycerol kinase (n-C14:1) | 1,2-Diacyl-sn-glycerol (ditetradec-7-enoyl, n-C14:1) + ATP => ADP + proton + 1,2-ditetradec-7-enoyl-sn-glycerol 3-phosphate | cytoplasm | 2.7.1.107 | AYS27_RS04120 or WP_001279207.1 | -
CDP-diacylglycerol synthetase (n-C14:1) | CTP + proton + 1,2-ditetradec-7-enoyl-sn-glycerol 3-phosphate => CDP-1,2-ditetradec-7-enoylglycerol + Diphosphate | cytoplasm | 2.7.7.41 | AYS27_RS01415 or WP_000656970.1 or AYS27_RS00015 | -
CDP-Diacylglycerol pyrophostatase (n-C14:1) | CDP-1,2-ditetradec-7-enoylglycerol + Water => CMP + 2 proton + 1,2-ditetradec-7-enoyl-sn-glycerol 3-phosphate | cytoplasm | 3.6.1.26 | AYS27_RS05095 | -
Phosphatidylglycerol synthase (n-C14:1) | CDP-1,2-ditetradec-7-enoylglycerol + Glycerol 3-phosphate => CMP + proton + Phosphatidylglycerophosphate (ditetradec-7-enoyl, n-C14:1) | cytoplasm | 2.7.8.5 | AYS27_RS02475 or WP_000866199.1 | -
phosphatidylglycerol phosphate phosphatase (n-C14:1) | Water + Phosphatidylglycerophosphate (ditetradec-7-enoyl, n-C14:1) => Phosphatidylglycerol (ditetradec-7-enoyl, n-C14:1) + hydrogenphosphate | cytoplasm | 3.1.3.27 | AYS27_RS04425 or WP_000357328.1 | -
Phosphatidylserine syntase (n-C14:1) | CDP-1,2-ditetradec-7-enoylglycerol + L-serine => CMP + proton + phosphatidylserine (ditetradec-7-enoyl, n-C14:1) | cytoplasm | 2.7.8.8 | WP_001122225.1 or AYS27_RS02205 | -
Phosphatidylserine decarboxylase (n-C14:1) | proton + phosphatidylserine (ditetradec-7-enoyl, n-C14:1) => Carbon dioxide + phosphatidylethanolamine (ditetradec-7-enoyl, n-C14:1) | cytoplasm | 4.1.1.65 | WP_000226173.1 | -
diacylglycerol kinase (n-C16:0) | 1,2-Diacyl-sn-glycerol (dihexadecanoyl, n-C16:0) + ATP => ADP + proton + 1,2-dihexadecanoyl-sn-glycerol 3-phosphate | cytoplasm | 2.7.1.107 | WP_001279207.1 or AYS27_RS04120 | -
diacylglycerol kinase (n-C16:1) | 1,2-Diacyl-sn-glycerol (dihexadec-9-enoyl, n-C16:1) + ATP => ADP + proton + 1,2-dihexadec-9-enoyl-sn-glycerol 3-phosphate | cytoplasm | 2.7.1.107 | WP_001279207.1 or AYS27_RS04120 | -
CDP-diacylglycerol synthetase (n-C16:1) | CTP + proton + 1,2-dihexadec-9-enoyl-sn-glycerol 3-phosphate => CDP-1,2-dihexadec-9-enoylglycerol + Diphosphate | cytoplasm | 2.7.7.41 | AYS27_RS00015 or AYS27_RS01415 or WP_000656970.1 | -
CDP-Diacylglycerol pyrophostatase (n-C16:1) | CDP-1,2-dihexadec-9-enoylglycerol + Water => CMP + 2 proton + 1,2-dihexadec-9-enoyl-sn-glycerol 3-phosphate | cytoplasm | 3.6.1.26 | AYS27_RS05095 | -
Phosphatidylglycerol synthase (n-C16:1) | CDP-1,2-dihexadec-9-enoylglycerol + Glycerol 3-phosphate => CMP + proton + Phosphatidylglycerophosphate (dihexadec-9-enoyl, n-C16:1) | cytoplasm | 2.7.8.5 | WP_000866199.1 or AYS27_RS02475 | -
phosphatidylglycerol phosphate phosphatase (n-C16:1) | Water + Phosphatidylglycerophosphate (dihexadec-9-enoyl, n-C16:1) => Phosphatidylglycerol (dihexadec-9-enoyl, n-C16:1) + hydrogenphosphate | cytoplasm | 3.1.3.27 | WP_000357328.1 or AYS27_RS04425 | -
Phosphatidylserine syntase (n-C16:1) | CDP-1,2-dihexadec-9-enoylglycerol + L-serine => CMP + proton + phosphatidylserine (dihexadec-9-enoyl, n-C16:1) | cytoplasm | 2.7.8.8 | WP_001122225.1 or AYS27_RS02205 | -
Phosphatidylserine decarboxylase (n-C16:1) | proton + phosphatidylserine (dihexadec-9-enoyl, n-C16:1) => Carbon dioxide + phosphatidylethanolamine (dihexadec-9enoyl, n-C16:1) | cytoplasm | 4.1.1.65 | WP_000226173.1 | -
diacylglycerol kinase (n-C18:0) | 1,2-Diacyl-sn-glycerol (dioctadecanoyl, n-C18:0) + ATP => ADP + proton + 1,2-dioctadecanoyl-sn-glycerol 3-phosphate | cytoplasm | 2.7.1.107 | AYS27_RS04120 or WP_001279207.1 | -
diacylglycerol kinase (n-C18:1) | 1,2-Diacyl-sn-glycerol (dioctadec-11-enoyl, n-C18:1) + ATP => ADP + proton + 1,2-dioctadec-11-enoyl-sn-glycerol 3-phosphate | cytoplasm | 2.7.1.107 | WP_001279207.1 or AYS27_RS04120 | -
CDP-diacylglycerol synthetase (n-C18:1) | CTP + proton + 1,2-dioctadec-11-enoyl-sn-glycerol 3-phosphate => CDP-1,2-dioctadec-11-enoylglycerol + Diphosphate | cytoplasm | 2.7.7.41 | WP_000656970.1 or AYS27_RS01415 or AYS27_RS00015 | -
CDP-Diacylglycerol pyrophostatase (n-C18:1) | CDP-1,2-dioctadec-11-enoylglycerol + Water => CMP + 2 proton + 1,2-dioctadec-11-enoyl-sn-glycerol 3-phosphate | cytoplasm | 3.6.1.26 | AYS27_RS05095 | -
Phosphatidylglycerol synthase (n-C18:1) | CDP-1,2-dioctadec-11-enoylglycerol + Glycerol 3-phosphate => CMP + proton + Phosphatidylglycerophosphate (dioctadec-11-enoyl, n-C18:1) | cytoplasm | 2.7.8.5 | WP_000866199.1 or AYS27_RS02475 | -
phosphatidylglycerol phosphate phosphatase (n-C18:1) | Water + Phosphatidylglycerophosphate (dioctadec-11-enoyl, n-C18:1) => Phosphatidylglycerol (dioctadec-11-enoyl, n-C18:1) + hydrogenphosphate | cytoplasm | 3.1.3.27 | AYS27_RS04425 or WP_000357328.1 | -
Phosphatidylserine syntase (n-C18:1) | CDP-1,2-dioctadec-11-enoylglycerol + L-serine => CMP + proton + phosphatidylserine (dioctadec-11-enoyl, n-C18:1) | cytoplasm | 2.7.8.8 | WP_001122225.1 or AYS27_RS02205 | -
Phosphatidylserine decarboxylase (n-C18:1) | proton + phosphatidylserine (dioctadec-11-enoyl, n-C18:1) => Carbon dioxide + phosphatidylethanolamine (dioctadec-11-enoyl, n-C18:1) | cytoplasm | 4.1.1.65 | WP_000226173.1 | -
Ethanolamine-Phosphate Cytidylyltransferase | (2-Aminoethyl)phosphonate + CTP + proton => CMP-2-aminoethylphosphonate + Diphosphate | cytoplasm | 2.7.7.14 | AYS27_RS06935 | -
glycerol-3-phosphate acyltransferase (C12:0) | Dodecanoyl-ACP (n-C12:0ACP) + Glycerol 3-phosphate => 1-acyl-sn-glycerol 3-phosphate(2-) + acyl carrier protein | cytoplasm | 2.3.1.15 | WP_001877123.1 or (AYS27_RS01345 and AYS27_RS07565) | -
1-tetradecanoyl-sn-glycerol 3-phosphate O-acyltransferase (n-C12:0) | 1-acyl-sn-glycerol 3-phosphate(2-) + Dodecanoyl-ACP (n-C12:0ACP) => acyl carrier protein + 1,2-didodecanoyl-sn-glycerol 3-phosphate | cytoplasm | 2.3.1.51 | AYS27_RS06990 or WP_000841252.1 | -
glycerol-3-phosphate acyltransferase (C14:0) | Glycerol 3-phosphate + Myristoyl-ACP (n-C14:0ACP) => 1-tetradecanoyl-sn-glycerol 3-phosphate + acyl carrier protein | cytoplasm | 2.3.1.15 | WP_001877123.1 or (AYS27_RS01345 and AYS27_RS07565) | -
1-tetradecanoyl-sn-glycerol 3-phosphate O-acyltransferase (n-C14:0) | 1-tetradecanoyl-sn-glycerol 3-phosphate + Myristoyl-ACP (n-C14:0ACP) => acyl carrier protein + 1,2-ditetradecanoyl-sn-glycerol 3-phosphate | cytoplasm | 2.3.1.51 | AYS27_RS06990 or WP_000841252.1 | -
glycerol-3-phosphate acyltransferase (C14:1) | Glycerol 3-phosphate + cis-tetradec-7-enoyl-[acyl-carrier protein] (n-C14:1) => 1-tetradec-7-enoyl-sn-glycerol 3-phosphate + acyl carrier protein | cytoplasm | 2.3.1.15 | WP_001877123.1 or (AYS27_RS07565 and AYS27_RS01345) | -
1-tetradec-7-enoyl-sn-glycerol 3-phosphate O-acyltransferase (n-C14:1) | 1-tetradec-7-enoyl-sn-glycerol 3-phosphate + cis-tetradec-7-enoyl-[acyl-carrier protein] (n-C14:1) => acyl carrier protein + 1,2-ditetradec-7-enoyl-sn-glycerol 3-phosphate | cytoplasm | 2.3.1.51 | AYS27_RS06990 or WP_000841252.1 | -
glycerol-3-phosphate acyltransferase (C16:0) | Glycerol 3-phosphate + Palmitoyl-ACP (n-C16:0ACP) => 1-hexadecanoyl-sn-glycerol 3-phosphate + acyl carrier protein | cytoplasm | 2.3.1.15 | WP_001877123.1 or (AYS27_RS07565 and AYS27_RS01345) | -
1-hexadecanoyl-sn-glycerol 3-phosphate O-acyltransferase (n-C16:0) | 1-hexadecanoyl-sn-glycerol 3-phosphate + Palmitoyl-ACP (n-C16:0ACP) => acyl carrier protein + 1,2-dihexadecanoyl-sn-glycerol 3-phosphate | cytoplasm | 2.3.1.51 | WP_000841252.1 or AYS27_RS06990 | -
glycerol-3-phosphate acyltransferase (C16:1) | Glycerol 3-phosphate + cis-hexadec-9-enoyl-[acyl-carrier protein] (n-C16:1) => 1-hexadec-9-enoyl-sn-glycerol 3-phosphate + acyl carrier protein | cytoplasm | 2.3.1.15 | WP_001877123.1 or (AYS27_RS07565 and AYS27_RS01345) | -
1-hexadec-7-enoyl-sn-glycerol 3-phosphate O-acyltransferase (n-C16:1) | 1-hexadec-9-enoyl-sn-glycerol 3-phosphate + cis-hexadec-9-enoyl-[acyl-carrier protein] (n-C16:1) => acyl carrier protein + 1,2-dihexadec-9-enoyl-sn-glycerol 3-phosphate | cytoplasm | 2.3.1.51 | WP_000841252.1 or AYS27_RS06990 | -
glycerol-3-phosphate acyltransferase (C18:0) | Glycerol 3-phosphate + Octadecanoyl-ACP (n-C18:0ACP) => 1-octadecanoyl-sn-glycerol 3-phosphate + acyl carrier protein | cytoplasm | 2.3.1.15 | WP_001877123.1 or (AYS27_RS07565 and AYS27_RS01345) | -
1-octadecanoyl-sn-glycerol 3-phosphate O-acyltransferase (n-C18:0) | 1-octadecanoyl-sn-glycerol 3-phosphate + Octadecanoyl-ACP (n-C18:0ACP) => acyl carrier protein + 1,2-dioctadecanoyl-sn-glycerol 3-phosphate | cytoplasm | 2.3.1.51 | WP_000841252.1 or AYS27_RS06990 | -
glycerol-3-phosphate acyltransferase (C18:1) | Glycerol 3-phosphate + cis-octadec-11-enoyl-[acyl-carrier protein] (n-C18:1) => 1-octadec-11-enoyl-sn-glycerol 3-phosphate + acyl carrier protein | cytoplasm | 2.3.1.15 | WP_001877123.1 or (AYS27_RS01345 and AYS27_RS07565) | -
1-octadec-7-enoyl-sn-glycerol 3-phosphate O-acyltransferase (n-C18:1) | 1-octadec-11-enoyl-sn-glycerol 3-phosphate + cis-octadec-11-enoyl-[acyl-carrier protein] (n-C18:1) => acyl carrier protein + 1,2-dioctadec-11-enoyl-sn-glycerol 3-phosphate | cytoplasm | 2.3.1.51 | AYS27_RS06990 or WP_000841252.1 | -
Glycerol-3-Phosphate Dehydrogenase (NAD) | Glycerol 3-phosphate + Nicotinamide adenine dinucleotide <=> Dihydroxyacetone phosphate + proton + Nicotinamide adenine dinucleotide - reduced | cytoplasm | 1.1.1.94 | AYS27_RS05580 or AYS27_RS05580 | -
glycerol-3-phosphate dehydrogenase (NADP) | Glycerol 3-phosphate + Nicotinamide adenine dinucleotide phosphate => Dihydroxyacetone phosphate + proton + Nicotinamide adenine dinucleotide phosphate - reduced | cytoplasm | 1.1.1.94 | AYS27_RS05580 or AYS27_RS05580 | -
Phosphatidylcholine:Sterol O-Acyltransferase | cholesterol + Phosphatidylcholine => lysophosphatidylcholine + cholesterol ester | cytoplasm | 2.3.1.43 | WP_000491894.1 or AYS27_RS03635 | -
Lysolecithin 2,3-acylmutase | 2-Acyl-Sn-Glycero-3-Phosphocholine <=> lysophosphatidylcholine | cytoplasm | - | AYS27_RS06620 or AYS27_RS00760 or WP_000688443.1 | -
anteisoheptadecanoyl-Diacylglycerol kinase | 1,2-Dianteisoheptadecanoyl-sn-glycerol + ATP => ADP + proton + 1,2-dianteisoheptadecanoyl-sn-glycerol 3-phosphate (14-methyl-hexadecanoyl, anteiso-C17) | cytoplasm | 2.7.1.107 | AYS27_RS04120 or WP_001279207.1 | -
anteisopentadecanoyl-Diacylglycerol kinase | 1,2-Dianteisopentadecanoyl-sn-glycerol + ATP => ADP + proton + 1,2-dianteisopentadecanoyl-sn-glycerol 3-phosphate (12-methyl-tetradecanoyl, anteiso-C15) | cytoplasm | 2.7.1.107 | WP_001279207.1 or AYS27_RS04120 | -
isoheptadecanoyl-Diacylglycerol kinase | 1,2-Diisoheptadecanoyl-sn-glycerol + ATP => ADP + proton + 1,2-diisoheptadecanoyl-sn-glycerol 3-phosphate (15-methyl-hexadecanoyl, iso-C17) | cytoplasm | 2.7.1.107 | AYS27_RS04120 or WP_001279207.1 | -
isohexadecanoyl-Diacylglycerol kinase | 1,2-Diisohexadecanoyl-sn-glycerol + ATP => ADP + proton + 1,2-diisohexadecanoyl-sn-glycerol 3-phosphate (14-methyl-pentadecanoyl, iso-C16) | cytoplasm | 2.7.1.107 | WP_001279207.1 or AYS27_RS04120 | -
isopentadecanoyl-Diacylglycerol kinase | 1,2-Diisopentadecanoyl-sn-glycerol + ATP => ADP + proton + 1,2-diisopentadecanoyl-sn-glycerol 3-phosphate (13-methyl-tetradecanoyl, iso-C15) | cytoplasm | 2.7.1.107 | WP_001279207.1 or AYS27_RS04120 | -
isotetradecanoyl-Diacylglycerol kinase | 1,2-Diisotetradecanoyl-sn-glycerol + ATP => ADP + proton + 1,2-diisotetradecanoyl-sn-glycerol 3-phosphate (12-methyl-tridecanoyl, iso-C14) | cytoplasm | 2.7.1.107 | WP_001279207.1 or AYS27_RS04120 | -
CTP:N-methylethanolamine-phosphate cytidylyltransferase | N-methylethanolaminium phosphate(1-) + CTP + proton <=> CDP-N-methylethanolamine + Diphosphate | cytoplasm | - | AYS27_RS02460 | -
Phosphoethanolamine Cytidyltransferase | CTP + O-phosphonatoethanaminium(1-) + proton => CDP-ethanolamine(1-) + Diphosphate | cytoplasm | 2.7.7.14 | AYS27_RS06935 | -
Alkyl Acylglycerol Phosphoethanolamine Transferase | 1-alkyl 2-acylglycerol + CDP-ethanolamine(1-) + proton => 1-alkyl 2-acylglycerol 3-phosphoethanolamine + CMP + Water | cytoplasm | - | AYS27_RS03095 or WP_001880658.1 | -

Genes: WP_001199024.1, AYS27_RS00830, AYS27_RS06990, WP_000841252.1, AYS27_RS03095, WP_001880658.1, WP_000339184.1, AYS27_RS05095, AYS27_RS02600, AYS27_RS07725, AYS27_RS01290, WP_001279207.1, AYS27_RS04120, WP_000656970.1, AYS27_RS01415, AYS27_RS00015, AYS27_RS06935, WP_001877123.1, AYS27_RS01345, AYS27_RS07565, AYS27_RS05580, WP_000491894.1, AYS27_RS03635, AYS27_RS06620, AYS27_RS00760, WP_000688443.1, AYS27_RS02460, AYS27_RS04425, WP_000357328.1, WP_000866199.1, AYS27_RS02475, WP_000226173.1, WP_001122225.1, AYS27_RS02205

Subsystem: Glycerophospholipid metabolism